A KEGG organism pathway
Organism: Psychrobacter sp. KFRI-CH2-11 (Prokaryotes > Bacteria > other Gammaproteobacteria > Psychrobacter)
The steps and any description are KEGG's general ones. This genome's genes are matched to them by orthology.

## Reactions
L-Methionine => S-Adenosyl-L-methionine. Orthophosphate + Diphosphate + S-Adenosyl-L-methionine <=> ATP + L-Methionine + H2O (R00177, EC 2.5.1.6). Catalysed by S-adenosylmethionine synthetase: metK (AADH33_08370).
3-Dehydroshikimate => 3,5-Dehydroshikimate. 3-Dehydroshikimate + NADP+ <=> 3,5-Dehydroshikimate + NADPH + H+ (R12885, EC 1.1.1.25). Catalysed by shikimate dehydrogenase: aroE (AADH33_12120).

This pathway is Biosynthesis of various plant secondary metabolites - Psychrobacter sp. KFRI-CH2-11.
KEGG pathway psyk00999
Class: Metabolism > Biosynthesis of other secondary metabolites
